# Nicotinate and nicotinamide metabolism - Streptococcus pyogenes A20 (serotype M1)
KEGG pathway spya00760
Organism: Streptococcus pyogenes A20 (serotype M1) (Prokaryotes > Bacteria > Bacilli > Streptococcus)
Derived from the reference map by orthology, which does not show that the pathway is active here.
Class: Metabolism > Metabolism of cofactors and vitamins

[NAD biosynthesis, aspartate => quinolinate => NAD (module M00115, partly present)]
1) L-Aspartate => Iminoaspartate. Reaction R00481 or R07410 or R07407. No gene is listed for this step.
2) Iminoaspartate => Quinolinate. Reaction R04292. No gene is listed for this step.
3) Quinolinate => Nicotinate D-ribonucleotide. Nicotinate D-ribonucleotide + Diphosphate + CO2 <=> Quinolinate + 5-Phospho-alpha-D-ribose 1-diphosphate (R03348, EC 2.4.2.19). Catalysed by nicotinate-nucleotide pyrophosphorylase (carboxylating): nadC (A20_0220).
4) Nicotinate D-ribonucleotide <=> Deamino-NAD+. ATP + Nicotinate D-ribonucleotide <=> Diphosphate + Deamino-NAD+ (R03005, EC 2.7.7.18). Catalysed by nicotinate-nucleotide adenylyltransferase: nadD (A20_0313).
5) Deamino-NAD+ => NAD+. ATP + Deamino-NAD+ + Ammonia <=> AMP + Diphosphate + NAD+ (R00189, EC 6.3.1.5). Catalysed by NAD+ synthase: nadE (A20_1400c).

[Further reactions]
Succinate semialdehyde => Succinate. Succinate semialdehyde + NAD+ + H2O <=> Succinate + NADH + H+ (R00713, EC 1.2.1.16). Catalysed by succinate-semialdehyde dehydrogenase / glutarate-semialdehyde dehydrogenase: gabD (A20_0830).
Succinate semialdehyde => Succinate. Succinate semialdehyde + NADP+ + H2O <=> Succinate + NADPH + H+ (R00714, EC 1.2.1.16, 1.2.1.79). Catalysed by succinate-semialdehyde dehydrogenase / glutarate-semialdehyde dehydrogenase: gabD.
Nicotinate D-ribonucleotide <=> Nicotinate. Nicotinate D-ribonucleotide + Diphosphate + ADP + Orthophosphate <=> Nicotinate + 5-Phospho-alpha-D-ribose 1-diphosphate + ATP + H2O + H+ (R01724, EC 6.3.4.21). Catalysed by nicotinate phosphoribosyltransferase: A20_1401c.
Nicotinate D-ribonucleoside <=> Nicotinate. Nicotinate D-ribonucleoside + Orthophosphate <=> Nicotinate + alpha-D-Ribose 1-phosphate + H+ (R02295, EC 2.4.2.1). Catalysed by purine-nucleoside phosphorylase: punA (A20_0739); purine-nucleoside phosphorylase: deoD (A20_0740).
NAD+ => Nicotinamide. NAD+ + H2O <=> Nicotinamide + ADP-ribose (R00102, EC 3.2.2.5). Catalysed by NAD+ glycohydrolase: nga (A20_0190).
Nicotinamide D-ribonucleotide <=> NAD+. ATP + Nicotinamide D-ribonucleotide <=> Diphosphate + NAD+ (R00137, EC 2.7.7.18). Catalysed by nicotinate-nucleotide adenylyltransferase: nadD.
NAD+ => NADP+. ATP + NAD+ <=> ADP + NADP+ (R00104, EC 2.7.1.23). Catalysed by NAD+ kinase: ppnK (A20_0887).
Nicotinamide-beta-riboside <=> Nicotinamide. Nicotinamide-beta-riboside + Orthophosphate <=> Nicotinamide + alpha-D-Ribose 1-phosphate (R02294, EC 2.4.2.1). Catalysed by purine-nucleoside phosphorylase: punA; purine-nucleoside phosphorylase: deoD.

[Compounds on the reference map, across all species]
NAD+; NADP+; Pyruvate; Succinate; L-Aspartate; Glycerone phosphate; Fumarate; Nicotinamide; Propanoate; Succinate semialdehyde; Nicotinate; 4-Aminobutanoate; Nicotinamide D-ribonucleotide; Nicotine; Deamino-NAD+; 2,3-Dimethylmaleate; 6-Hydroxynicotinate; (S)-6-Hydroxynicotine; 2,5-Dihydroxypyridine; Nicotinate D-ribonucleotide; 6-Hydroxypseudooxynicotine; Maleic acid; Maleamate; Methylitaconate; 1-Methylnicotinamide; 2-Methyleneglutarate; (R)-6-Hydroxynicotine; 2,6-Dihydroxypyridine; Nicotinamide-beta-riboside; 2,3,6-Trihydroxypyridine; (2R,3S)-2,3-Dimethylmalate; Quinolinate; 6-Oxo-1,4,5,6-tetrahydronicotinate; Nicotinurate; Iminoaspartate; Nicotinate D-ribonucleoside; N1-Methyl-2-pyridone-5-carboxamide; N1-Methyl-4-pyridone-5-carboxamide; 1-Methylpyrrolinium; 2,6-Dihydroxynicotinate; 2,6-Dihydroxypseudooxynicotine; 4-Methylaminobutyrate; 2,6-Dihydroxy-N-methylmyosmine; Blue pigment; 2-Formylglutarate; (R)-Nicotine; (S)-2-(Hydroxymethyl)glutarate; N-Formylmaleamic acid; 4-Oxo-1-(3-pyridyl)-1-butanone; 3-Succinoylpyridine; 6-Hydroxy-3-succinoylpyridine; Pseudooxynicotine; 3,3'-Bipyridine-2,2',5,5',6,6'-hexol; 5-(N-Methyl-4,5-dihydro-1H-pyrrol-2-yl)pyridin-2-ol; N-Methylmyosmine

[Related pathways]
Citrate cycle (TCA cycle); Alanine, aspartate and glutamate metabolism; Tryptophan metabolism; Pyruvate metabolism
